Cardiolipin Biosynthesis CL(18:1(9Z)/20:5(5Z,8Z,11Z,14Z,17Z)/18:1(9Z)/22:5(4Z,7Z,10Z,13Z,16Z)) (SMP0654683)

Organism: Rattus norvegicus
Category: Metabolite Pathway / Metabolic

Summary
Cardiolipin (CL) is an important component of the inner mitochondrial membrane where it constitutes about 20% of the total lipid composition. It is essential for the optimal function of numerous enzymes that are involved in mitochondrial energy metabolism (Wikipedia). Cardiolipin biosynthesis occurs mainly in the mitochondria, but there also exists an alternative synthesis route for CDP-diacylglycerol that takes place in the endoplasmic reticulum. This second route may supplement this pathway. All membrane-localized enzymes are coloured dark green in the image. First, dihydroxyacetone phosphate (or glycerone phosphate) from glycolysis is used by the cytosolic enzyme glycerol-3-phosphate dehydrogenase [NAD(+)] to synthesize sn-glycerol 3-phosphate. Second, the mitochondrial outer membrane enzyme glycerol-3-phosphate acyltransferase esterifies an acyl-group to the sn-1 position of sn-glycerol 3-phosphate to form 1-acyl-sn-glycerol 3-phosphate (lysophosphatidic acid or LPA). Third, the enzyme 1-acyl-sn-glycerol-3-phosphate acyltransferase converts LPA into phosphatidic acid (PA or 1,2-diacyl-sn-glycerol 3-phosphate) by esterifying an acyl-group to the sn-2 position of the glycerol backbone. PA is then transferred to the inner mitochondrial membrane to continue cardiolipin synthesis. Fourth, magnesium-dependent phosphatidate cytidylyltransferase catalyzes the conversion of PA into CDP-diacylglycerol. Fifth, CDP-diacylglycerol--glycerol-3-phosphate 3-phosphatidyltransferase synthesizes phosphatidylglycerophosphate (PGP). Sixth, phosphatidylglycerophosphatase and protein-tyrosine phosphatase dephosphorylates PGP to form phosphatidylglycerol (PG). Last, cardiolipin synthase catalyzes the synthesis of cardiolipin by transferring a phosphatidyl group from a second CDP-diacylglycerol to PG. It requires a divalent metal cation cofactor.

References
PMID 15057822, PMID 22673903, PMID 15489334, PMID 15632090